One subsystem of Path2Models BMID000000141633, a genome-scale metabolic model of Gloeobacter violaceus (strain PCC 7421): 1 reaction and 3 genes.
The model assigns no subsystems; reactions are grouped by the KEGG pathway of their KEGG reaction, so a group may be only a fragment of its pathway. Arrows are two-way because the pipeline did not curate directions.

1. GDPmannose:dolichyl-phosphate O-beta-D-mannosyltransferase, EC 2.4.1.83
   H(+) + GDP-alpha-D-mannose + Dolichyl phosphate ⇌ Dolichyl phosphate D-mannose + GDP(2-)  (intracellular)
   Genes: gll0700 or gll3331 or glr1357
   KEGG R01009

Subsystem: N-Glycan biosynthesis